One subsystem of AGORA2 Escherichia coli SE15, a genome-scale metabolic model of Escherichia coli SE15, version 2.01: 3 reactions.

1. 7-alpha-hydroxysteroid dehydrogenase
   Cholate + Nicotinamide adenine dinucleotide <-> 3alpha,12alpha-Dihydroxy-7-oxo-5beta-cholanate + proton + Nicotinamide adenine dinucleotide - reduced  (cytosol)

2. 7-alpha hydroxysteroid dehydrogenase, NAD+ dependent, cholate specific, periplasmatic
   Cholate [periplasm] + Nicotinamide adenine dinucleotide [cytosol] <-> 3alpha,12alpha-Dihydroxy-7-oxo-5beta-cholanate [periplasm] + proton [cytosol] + Nicotinamide adenine dinucleotide - reduced [cytosol]

3. 7-alpha hydroxysteroid dehydrogenase, NAD+ dependent, chenodeoxycholate specific, periplasmatic
   chenodeoxycholate [periplasm] + Nicotinamide adenine dinucleotide [cytosol] <-> 7-Dehydrochenodeoxycholate [periplasm] + proton [cytosol] + Nicotinamide adenine dinucleotide - reduced [cytosol]

Subsystem: Bile acid metabolism